A KEGG organism pathway
Organism: Streptococcus pneumoniae SPNA45 (serotype 3) (Prokaryotes > Bacteria > Bacilli > Streptococcus)
Genes are placed on KEGG's reference pathway by orthology. The organism may not use every step.

[Reactions]
- Carbamoyl phosphate => Carbamate. ATP + Carbamate <=> ADP + Carbamoyl phosphate (R01395, EC 2.7.2.2). Catalysed by carbamate kinase: arcC (SPNA45_02004).
- Ammonia => L-Glutamine. ATP + L-Glutamate + Ammonia <=> ADP + Orthophosphate + L-Glutamine (R00253, EC 6.3.1.2). Catalysed by glutamine synthetase: glnA (SPNA45_01576).
- L-Glutamate <=> Ammonia. L-Glutamate + NADP+ + H2O <=> 2-Oxoglutarate + Ammonia + NADPH + H+ (R00248, EC 1.4.1.4). Catalysed by glutamate dehydrogenase (NADP+): gdh (SPNA45_00881).
- CO2 => HCO3-. HCO3- + H+ <=> CO2 + H2O (R10092, EC 4.2.1.1). Catalysed by carbonic anhydrase: SPNA45_01997.

This pathway is Nitrogen metabolism - Streptococcus pneumoniae SPNA45 (serotype 3).
KEGG pathway snu00910
Class: Metabolism > Energy metabolism
